Valine, leucine and isoleucine degradation - Flavobacterium sp. WV_118_3
KEGG pathway flr00280
Organism: Flavobacterium sp. WV_118_3 (Prokaryotes > Bacteria > Bacteroidota > Flavobacterium)
The steps and any description are KEGG's general ones. This genome's genes are matched to them by orthology.
Only part of this genome's gene assignments is listed here.
Class: Metabolism > Amino acid metabolism

Reactions
  L-Leucine <=> 4-Methyl-2-oxopentanoate. L-Leucine + 2-Oxoglutarate <=> 4-Methyl-2-oxopentanoate + L-Glutamate (R01090, EC 2.6.1.42). Catalysed by branched-chain amino acid aminotransferase: ABFU83_07915, ABFU83_11225.
  Enzyme N6-(dihydrolipoyl)lysine => Enzyme N6-(lipoyl)lysine. Enzyme N6-(dihydrolipoyl)lysine + NAD+ <=> Enzyme N6-(lipoyl)lysine + NADH + H+ (R07618, EC 1.8.1.4). Catalysed by dihydrolipoyl dehydrogenase: lpdA (ABFU83_05745), lpdA (ABFU83_08360).
  (S)-Methylmalonyl-CoA <=> (R)-Methylmalonyl-CoA. (R)-Methylmalonyl-CoA <=> (S)-Methylmalonyl-CoA (R02765, EC 5.1.99.1). Catalysed by methylmalonyl-CoA/ethylmalonyl-CoA epimerase: mce (ABFU83_14150).
  L-Valine <=> 3-Methyl-2-oxobutanoic acid. L-Valine + 2-Oxoglutarate <=> 3-Methyl-2-oxobutanoic acid + L-Glutamate (R01214, EC 2.6.1.42). Catalysed by branched-chain amino acid aminotransferase: ABFU83_07915, ABFU83_11225.
  L-Isoleucine <=> (S)-3-Methyl-2-oxopentanoic acid. L-Isoleucine + 2-Oxoglutarate <=> (S)-3-Methyl-2-oxopentanoic acid + L-Glutamate (R02199, EC 2.6.1.42). Catalysed by branched-chain amino acid aminotransferase: ABFU83_07915, ABFU83_11225.
